3-phosphoinositide degradation in an organism or community that the file does not name
Subsystem of Mergem of CHO translated to metanetx (mergem v1.1.0) (natJimenez/eukaryo_methods), a genome-scale metabolic model of an organism or community that the file does not name. It holds 9 reactions and 30 genes.

reaction | equation | compartment | EC | gene rule | PMID
phosphatidylinositol-3,4,5-trisphosphate 3-phosphatase | 1-phosphatidyl-1D-myo-inositol 3,4,5-trisphosphate + H2O → a 1-phosphatidyl-1D-myo-inositol 4,5-bisphosphate + phosphate | cytosol | - | gp_EGW__ZERO____NINE____EIGHT____NINE____FOUR______FOUR____SIX______ONE__ or gp_EGW__ONE____TWO____SEVEN____SEVEN____SIX______FOUR____SIX______ONE__ | -
PI(4,5)P2phosphoinositide 5-phosphatase | a 1-phosphatidyl-1D-myo-inositol 4,5-bisphosphate + H2O → a 1-phosphatidyl-1D-myo-inositol 4-phosphate + phosphate | cytosol | - | gp_EGV__NINE____SIX____SEVEN____TWO____EIGHT______FOUR____SIX______ONE__ or gp_EGW__ZERO____ONE____FOUR____SEVEN____ZERO______FOUR____SIX______ONE__ or gp_EGW__ZERO____ZERO____FIVE____THREE____FOUR______FOUR____SIX______ONE__ or gp_EGW__ZERO____SEVEN____ONE____ONE____SEVEN______FOUR____SIX______ONE__ or gp_EGW__ZERO____THREE____NINE____FIVE____ONE______FOUR____SIX______ONE__ or gp_EGV__NINE____ONE____EIGHT____TWO____ONE______FOUR____SIX______ONE__ or gp_EGW__ONE____TWO____SEVEN____SEVEN____SIX______FOUR____SIX______ONE__ or gp_EGW__ZERO____THREE____SIX____ZERO____FIVE______FOUR____SIX______ONE__ or gp_EGV__NINE____ONE____EIGHT____TWO____TWO______FOUR____SIX______ONE__ | -
RXN-10961 | a 1-phosphatidyl-1D-myo-inositol 4-phosphate + H2O → a 1-phosphatidyl-1D-myo-inositol + phosphate | cytosol | - | - | -
phosphatidylinositol 4,5-bisphosphate 4-phosphatase | a 1-phosphatidyl-1D-myo-inositol 4,5-bisphosphate + H2O → a 1-phosphatidyl-1D-myo-inositol 5-phosphate + phosphate | cytosol | - | gp_EGV__NINE____TWO____SEVEN____FOUR____FOUR______FOUR____SIX______ONE__ or gp_EGW__ONE____THREE____ONE____FOUR____ZERO______FOUR____SIX______ONE__ | -
RXN-10962 | a 1-phosphatidyl-1D-myo-inositol 5-phosphate + H2O → a 1-phosphatidyl-1D-myo-inositol + phosphate | cytosol | - | - | -
phosphatidylinositol-3,4,5-trisphosphate 5-phosphatase | 1-phosphatidyl-1D-myo-inositol 3,4,5-trisphosphate + H2O → a 1-phosphatidyl-1D-myo-inositol 3,4-bisphosphate + phosphate | cytosol | - | gp_EGV__NINE____SIX____SEVEN____TWO____EIGHT______FOUR____SIX______ONE__ or gp_EGW__ZERO____SEVEN____ONE____ONE____SEVEN______FOUR____SIX______ONE__ or gp_EGW__ONE____FOUR____ZERO____EIGHT____NINE______FOUR____SIX______ONE__ | -
phosphatidylinositol-3,4-bisphosphate 3-phosphatase | a 1-phosphatidyl-1D-myo-inositol 3,4-bisphosphate + H2O → a 1-phosphatidyl-1D-myo-inositol 4-phosphate + phosphate | cytosol | - | gp_EGW__ONE____TWO____SEVEN____SEVEN____SIX______FOUR____SIX______ONE__ or gp_EGW__ZERO____NINE____EIGHT____NINE____FOUR______FOUR____SIX______ONE__ | -
phosphatidylinositol-3,4-bisphosphate 4-phosphatase | a 1-phosphatidyl-1D-myo-inositol 3,4-bisphosphate + H2O → a 1-phosphatidyl-1D-myo-inositol 3-phosphate + phosphate | cytosol | - | gp_EGW__ZERO____SIX____FOUR____FOUR____THREE______FOUR____SIX______ONE__ or gp_EGV__NINE____TWO____THREE____TWO____SEVEN______FOUR____SIX______ONE__ | -
phosphatidylinositol-3-phosphate 3-phosphatase | a 1-phosphatidyl-1D-myo-inositol 3-phosphate + H2O → a 1-phosphatidyl-1D-myo-inositol + phosphate | cytosol | - | gp_EGV__NINE____EIGHT____EIGHT____FIVE____FOUR______FOUR____SIX______ONE__ or gp_EGW__ZERO____ONE____FOUR____SEVEN____ZERO______FOUR____SIX______ONE__ or gp_EGW__ZERO____ZERO____THREE____TWO____SIX______FOUR____SIX______ONE__ or gp_EGW__ZERO____SIX____SIX____THREE____ZERO______FOUR____SIX______ONE__ or gp_EGV__NINE____SIX____SIX____TWO____ZERO______FOUR____SIX______ONE__ or gp_EGW__ONE____ZERO____THREE____FIVE____THREE______FOUR____SIX______ONE__ or gp_EGW__ZERO____FOUR____SIX____TWO____SIX______FOUR____SIX______ONE__ or gp_EGW__ZERO____SIX____ONE____EIGHT____FOUR______FOUR____SIX______ONE__ or gp_EGV__NINE____ONE____EIGHT____TWO____TWO______FOUR____SIX______ONE__ or gp_EGW__ONE____ONE____FOUR____ZERO____ZERO______FOUR____SIX______ONE__ or gp_EGW__ZERO____NINE____TWO____FOUR____ZERO______FOUR____SIX______ONE__ or gp_EGW__ONE____TWO____SEVEN____NINE____TWO______FOUR____SIX______ONE__ or gp_EGV__NINE____NINE____NINE____THREE____ONE______FOUR____SIX______ONE__ or gp_EGW__ONE____TWO____THREE____ZERO____FOUR______FOUR____SIX______ONE__ or gp_EGW__ZERO____EIGHT____THREE____SIX____ZERO______FOUR____SIX______ONE__ or gp_EGW__ZERO____ZERO____NINE____THREE____TWO______FOUR____SIX______ONE__ or gp_EGV__NINE____ONE____EIGHT____TWO____ONE______FOUR____SIX______ONE__ or gp_EGW__ZERO____ZERO____EIGHT____EIGHT____NINE______FOUR____SIX______ONE__ or gp_EGW__ZERO____NINE____EIGHT____NINE____FOUR______FOUR____SIX______ONE__ | -